One subsystem of iECDH10B_1368 (pascalaldo/bigg_models_data), a genome-scale metabolic model of an organism or community that the file does not name: 23 reactions and 24 genes.
The model file names no subsystems; reactions are grouped by the subsystem or pathway that their identifiers have in BiGG, VMH, KEGG or MetaCyc, so a group may be only a fragment of its pathway.

1. 3-deoxy-D-arabino-heptulosonate 7-phosphate synthetase, EC 2.5.1.54
   D-Erythrose 4-phosphate + H2O + Phosphoenolpyruvate → 2-Dehydro-3-deoxy-D-arabino-heptonate 7-phosphate + Phosphate  (cytosol)
   Genes: ECDH10B_2768 or ECDH10B_0821 or ECDH10B_1840

2. 3-dehydroquinate synthase, EC 4.2.3.4
   2-Dehydro-3-deoxy-D-arabino-heptonate 7-phosphate → 3-Dehydroquinate + Phosphate  (cytosol)
   Genes: ECDH10B_3564

3. 3-dehydroquinate dehydratase, irreversible, EC 4.2.1.10
   3-Dehydroquinate → 3-Dehydroshikimate + H2O  (cytosol)
   Genes: ECDH10B_1829

4. shikimate dehydrogenase, EC 1.1.1.25, 1.1.1.282
   3-Dehydroshikimate + H+ + NADPH ⇌ NADP+ + Shikimate  (cytosol)
   Genes: ECDH10B_1828 or ECDH10B_3456

5. shikimate kinase, EC 2.7.1.71
   ATP + Shikimate → ADP + H+ + Shikimate 5-phosphate  (cytosol)
   Genes: ECDH10B_3565 or ECDH10B_0345

6. 3-phosphoshikimate 1-carboxyvinyltransferase, EC 2.5.1.19
   Phosphoenolpyruvate + Shikimate 5-phosphate ⇌ 5-O-(1-Carboxyvinyl)-3-phosphoshikimate + Phosphate  (cytosol)
   Genes: ECDH10B_0978

7. chorismate synthase, EC 4.2.3.5
   5-O-(1-Carboxyvinyl)-3-phosphoshikimate → chorismate + Phosphate  (cytosol)
   Genes: ECDH10B_2491

8. anthranilate synthase, EC 4.1.3.27
   chorismate + L-Glutamine → Anthranilate + L-Glutamate + H+ + Pyruvate  (cytosol)
   Genes: ECDH10B_1378 and ECDH10B_1379

9. acetyl-CoA:anthranilate acetyltransferase
   Acetyl-CoA + Anthranilate → N-Acetylanthranilate + CoA  (cytosol)
   Genes: ECDH10B_1594

10. anthranilate phosphoribosyltransferase, EC 2.4.2.18
   Anthranilate + 5-Phospho-alpha-D-ribose 1-diphosphate → Diphosphate + N-(5-Phospho-D-ribosyl)anthranilate  (cytosol)
   Genes: ECDH10B_1378

11. phosphoribosylanthranilate isomerase (irreversible), EC 5.3.1.24
   N-(5-Phospho-D-ribosyl)anthranilate → 1-(2-Carboxyphenylamino)-1-deoxy-D-ribulose 5-phosphate  (cytosol)
   Genes: ECDH10B_1377

12. indole-3-glycerol-phosphate synthase, EC 4.1.1.48
   1-(2-Carboxyphenylamino)-1-deoxy-D-ribulose 5-phosphate + H+ → C'-(3-Indolyl)-glycerol 3-phosphate + CO2 + H2O  (cytosol)
   Genes: ECDH10B_1377

13. tryptophan synthase (indoleglycerol phosphate), EC 4.2.1.20
   C'-(3-Indolyl)-glycerol 3-phosphate + L-Serine → Glyceraldehyde 3-phosphate + H2O + L-Tryptophan  (cytosol)
   Genes: ECDH10B_1375 and ECDH10B_1376

14. Tryptophanase (L-tryptophan), EC 4.1.99.1
   H2O + L-Tryptophan ⇌ Indole + Ammonium + Pyruvate  (cytosol)
   Genes: ECDH10B_3895

15. tryptophan synthase (indole), EC 4.2.1.122, 4.2.1.20
   Indole + L-Serine → H2O + L-Tryptophan  (cytosol)
   Genes: ECDH10B_1375 and ECDH10B_1376

16. tryptophan synthase (indoleglycerol phosphate), EC 4.1.2.8, 4.2.1.20
   C'-(3-Indolyl)-glycerol 3-phosphate → Glyceraldehyde 3-phosphate + Indole  (cytosol)
   Genes: ECDH10B_1375 and ECDH10B_1376

17. phenylalanine transaminase, EC 2.6.1.1, 2.6.1.5, 2.6.1.57
   2-Oxoglutarate + L-Phenylalanine ⇌ L-Glutamate + Phenylpyruvate  (cytosol)
   Genes: ECDH10B_4243 or ECDH10B_0998 or ECDH10B_3959

18. tyrosine transaminase, EC 2.6.1.1, 2.6.1.5, 2.6.1.57
   2-Oxoglutarate + L-Tyrosine ⇌ 3-(4-Hydroxyphenyl)pyruvate + L-Glutamate  (cytosol)
   Genes: ECDH10B_4243 or ECDH10B_0998

19. chorismate mutase, EC 5.4.99.5
   chorismate → Prephenate  (cytosol)
   Genes: ECDH10B_2766 or ECDH10B_2767

20. prephenate dehydrogenase, EC 1.3.1.12
   NAD+ + Prephenate → 3-(4-Hydroxyphenyl)pyruvate + CO2 + NADH  (cytosol)
   Genes: ECDH10B_2767

21. prephenate dehydratase, EC 4.2.1.51, 4.2.1.91
   H+ + Prephenate → CO2 + H2O + Phenylpyruvate  (cytosol)
   Genes: ECDH10B_2766

22. Quinate dehydrogenase, EC 1.1.1.24, 1.1.1.282
   NAD+ + Quinate ⇌ 3-Dehydroquinate + 2 H+ + NADH  (cytosol)
   Genes: ECDH10B_1828

23. phospho-L-tyrosine phosphatase (periplasmic)
   H2O + Phosphotyrosine → Phosphate + L-Tyrosine  (periplasm)
   Genes: ECDH10B_4244

Genes: ECDH10B_1594, ECDH10B_1378, ECDH10B_1379, ECDH10B_2766, ECDH10B_2767, ECDH10B_2491, ECDH10B_2768, ECDH10B_0821, ECDH10B_1840, ECDH10B_3564, ECDH10B_1829, ECDH10B_1377, ECDH10B_4243, ECDH10B_0998, ECDH10B_3959, ECDH10B_0978, ECDH10B_1828, ECDH10B_3456, ECDH10B_3565, ECDH10B_0345, ECDH10B_3895, ECDH10B_1375, ECDH10B_1376, ECDH10B_4244

Subsystem: Tyrosine, Tryptophan, and Phenylalanine Metabolism